One subsystem of 163 (emmaatlls/git_repository_emma), a genome-scale metabolic model of an organism or community that the file does not name: 11 reactions and 23 genes.
The model file names no subsystems; reactions are grouped by the subsystem or pathway that their identifiers have in BiGG, VMH, KEGG or MetaCyc, so a group may be only a fragment of its pathway.

1. 3-HYDROXYBUTYRATE-DEHYDROGENASE-RXN, EC 1.1.1.30
   (R)-3-Hydroxybutanoate + NAD+ <=> Acetoacetate + H+ + NADH  (cytosol)
   Genes: PLDIME_03812 or PLDIME_04649

2. Butanol synthase, EC 1.1.1.-
   Butanal + H+ + NADH <=> 1-Butanol + NAD+  (cytosol)
   Genes: PLDIME_00469 or PLDIME_00827 or PLDIME_03264 or PLDIME_03843 or PLDIME_03939 or PLDIME_05604

3. Butanol synthase (NADPH), EC 1.1.1.-, 1.1.1.1, 1.1.1.188, 1.1.1.2, 1.1.1.21
   Butanal + H+ + NADPH => 1-Butanol + NADP+  (cytosol)

4. HCO3 equilibration reaction, EC 4.2.1.1
   CO2 + H2O <=> H+ + Bicarbonate  (cytosol)
   Genes: PLDIME_02067 or PLDIME_02068 or PLDIME_02190 or PLDIME_02458 or PLDIME_03181 or PLDIME_05711 (can also be spontaneous)

5. HMGL_2
   Hydroxymethylglutaryl CoA => Acetoacetate + Acetyl-CoA  (cytosol)
   Genes: PLDIME_00125 or PLDIME_00738 or PLDIME_03475 or PLDIME_03936 or PLDIME_05371

6. AAAN
   Acetaldehyde + Acetyl-CoA + H+ + NADH <=> S-acetoin + CoA + NAD+  (cytosol)

7. T2ECR
   Crotonoyl-CoA + H+ + NADPH => Butanoyl-CoA + NADP+  (cytosol)
   Genes: PLDIME_05773

8. Acetoin dehydrogenase, EC 1.1.1.303
   R Acetoin + NAD+ => Diacetyl + H+ + NADH  (cytosol)
   Genes: PLDIME_00441 or PLDIME_05195

9. ACTD_1
   Diacetyl + NADH + H+ => R Acetoin + NAD+  (cytosol)
   Genes: PLDIME_05008

10. Acetoin dehydrogenase
   R Acetoin + NADP+ => Diacetyl + H+ + NADPH  (cytosol)
   Genes: PLDIME_05195

11. SAOR
   Diacetyl + NADH + H+ => S-acetoin + NAD+  (cytosol)
   Genes: PLDIME_05008

Genes: PLDIME_00441, PLDIME_05195, PLDIME_05008, PLDIME_03812, PLDIME_04649, PLDIME_00469, PLDIME_00827, PLDIME_03264, PLDIME_03843, PLDIME_03939, PLDIME_05604, PLDIME_02067, PLDIME_02068, PLDIME_02190, PLDIME_02458, PLDIME_03181, PLDIME_05711, PLDIME_00125, PLDIME_00738, PLDIME_03475, PLDIME_03936, PLDIME_05371, PLDIME_05773

Subsystem: Butanoate metabolism